# Cardiolipin Biosynthesis CL(8:0/13:0/a-21:0/22:0) (SMP0228724)

Organism: Homo sapiens
Category: Metabolite Pathway / Metabolic

## Description
Cardiolipin (CL) is an important component of the inner mitochondrial membrane where it constitutes about 20% of the total lipid composition. It is essential for the optimal function of numerous enzymes that are involved in mitochondrial energy metabolism (Wikipedia). Cardiolipin biosynthesis occurs mainly in the mitochondria, but there also exists an alternative synthesis route for CDP-diacylglycerol that takes place in the endoplasmic reticulum. This second route may supplement this pathway. All membrane-localized enzymes are coloured dark green in the image. First, dihydroxyacetone phosphate (or glycerone phosphate) from glycolysis is used by the cytosolic enzyme glycerol-3-phosphate dehydrogenase [NAD(+)] to synthesize sn-glycerol 3-phosphate. Second, the mitochondrial outer membrane enzyme glycerol-3-phosphate acyltransferase esterifies an acyl-group to the sn-1 position of sn-glycerol 3-phosphate to form 1-acyl-sn-glycerol 3-phosphate (lysophosphatidic acid or LPA). Third, the enzyme 1-acyl-sn-glycerol-3-phosphate acyltransferase converts LPA into phosphatidic acid (PA or 1,2-diacyl-sn-glycerol 3-phosphate) by esterifying an acyl-group to the sn-2 position of the glycerol backbone. PA is then transferred to the inner mitochondrial membrane to continue cardiolipin synthesis. Fourth, magnesium-dependent phosphatidate cytidylyltransferase catalyzes the conversion of PA into CDP-diacylglycerol. Fifth, CDP-diacylglycerol--glycerol-3-phosphate 3-phosphatidyltransferase synthesizes phosphatidylglycerophosphate (PGP). Sixth, phosphatidylglycerophosphatase and protein-tyrosine phosphatase dephosphorylates PGP to form phosphatidylglycerol (PG). Last, cardiolipin synthase catalyzes the synthesis of cardiolipin by transferring a phosphatidyl group from a second CDP-diacylglycerol to PG. It requires a divalent metal cation cofactor.

## Reactions among these elements
1. Dihydroxyacetone phosphate + NADH => Glycerol 3-phosphate + NAD; enzyme: Glycerol-3-phosphate dehydrogenase [NAD(+)], cytoplasmic (GPD1)
2. Octanoyl-CoA + Glycerol 3-phosphate => Coenzyme A + LysoPA(8:0/0:0); enzyme: Glycerol-3-phosphate acyltransferase (GPAM)
3. LysoPA(8:0/0:0) + Tridecanoyl-CoA => Coenzyme A + PA(8:0/13:0); enzyme: 1-Acyl-sn-glycerol-3-phosphate acyltransferase epsilon

## Proteins
Glycerol-3-phosphate dehydrogenase [NAD(+)], cytoplasmic (GPD1, P21695); 1-Acyl-sn-glycerol-3-phosphate acyltransferase epsilon (AGPAT5, Q9NUQ2); Phosphatidate cytidylyltransferase 2 (CDS2, O95674); CDP-diacylglycerol--glycerol-3-phosphate 3-phosphatidyltransferase, mitochondrial (PGS1, Q32NB8); Phosphatidylglycerophosphatase and protein-tyrosine phosphatase 1 (PTPMT1, Q8WUK0); Cardiolipin synthase (CRLS1, Q9UJA2); Glycerol-3-phosphate acyltransferase

## Genes in the diagram
GPAM

## Metabolites
Coenzyme A; Cytidine monophosphate; Cytidine triphosphate; Dihydroxyacetone phosphate; Glycerol 3-phosphate; Hydrogen Ion; LysoPA(8:0/0:0); NAD; NADH; Octanoyl-CoA; PA(8:0/13:0); PG(16:0/16:0); Phosphate; Pyrophosphate; Tridecanoyl-CoA; Water

## References
PMID 16678169, PMID 21173190, PMID 22409430, PMID 16460752, PMID 24549054, PMID 7772607, PMID 14702039, PMID 17974005